Cardiolipin Biosynthesis CL(10:0/10:0/18:2(9Z,11Z)/a-21:0) (SMP0175523)

Organism: Homo sapiens
Category: Metabolite Pathway / Metabolic

Description
Cardiolipin (CL) is an important component of the inner mitochondrial membrane where it constitutes about 20% of the total lipid composition. It is essential for the optimal function of numerous enzymes that are involved in mitochondrial energy metabolism (Wikipedia). Cardiolipin biosynthesis occurs mainly in the mitochondria, but there also exists an alternative synthesis route for CDP-diacylglycerol that takes place in the endoplasmic reticulum. This second route may supplement this pathway. All membrane-localized enzymes are coloured dark green in the image. First, dihydroxyacetone phosphate (or glycerone phosphate) from glycolysis is used by the cytosolic enzyme glycerol-3-phosphate dehydrogenase [NAD(+)] to synthesize sn-glycerol 3-phosphate. Second, the mitochondrial outer membrane enzyme glycerol-3-phosphate acyltransferase esterifies an acyl-group to the sn-1 position of sn-glycerol 3-phosphate to form 1-acyl-sn-glycerol 3-phosphate (lysophosphatidic acid or LPA). Third, the enzyme 1-acyl-sn-glycerol-3-phosphate acyltransferase converts LPA into phosphatidic acid (PA or 1,2-diacyl-sn-glycerol 3-phosphate) by esterifying an acyl-group to the sn-2 position of the glycerol backbone. PA is then transferred to the inner mitochondrial membrane to continue cardiolipin synthesis. Fourth, magnesium-dependent phosphatidate cytidylyltransferase catalyzes the conversion of PA into CDP-diacylglycerol. Fifth, CDP-diacylglycerol--glycerol-3-phosphate 3-phosphatidyltransferase synthesizes phosphatidylglycerophosphate (PGP). Sixth, phosphatidylglycerophosphatase and protein-tyrosine phosphatase dephosphorylates PGP to form phosphatidylglycerol (PG). Last, cardiolipin synthase catalyzes the synthesis of cardiolipin by transferring a phosphatidyl group from a second CDP-diacylglycerol to PG. It requires a divalent metal cation cofactor.

Proteins
Glycerol-3-phosphate dehydrogenase [NAD(+)], cytoplasmic (GPD1, P21695); 1-Acyl-sn-glycerol-3-phosphate acyltransferase epsilon (AGPAT5, Q9NUQ2); Phosphatidate cytidylyltransferase 2 (CDS2, O95674); CDP-diacylglycerol--glycerol-3-phosphate 3-phosphatidyltransferase, mitochondrial (PGS1, Q32NB8); Phosphatidylglycerophosphatase and protein-tyrosine phosphatase 1 (PTPMT1, Q8WUK0); Cardiolipin synthase (CRLS1, Q9UJA2); Glycerol-3-phosphate acyltransferase

Genes in the diagram
GPAM

Metabolites
CDP-DG(10:0/10:0); CDP-DG(18:2(9Z,11Z)/a-21:0); Coenzyme A; Cytidine monophosphate; Cytidine triphosphate; Decanoyl-CoA; Dihydroxyacetone phosphate; Glycerol 3-phosphate; Hydrogen Ion; LysoPA(10:0/0:0); NAD; NADH; PA(10:0/10:0); PG(16:0/16:0); PGP(10:0/10:0); Phosphate; Pyrophosphate; Water

Reactions among these elements
1. Dihydroxyacetone phosphate + NADH => Glycerol 3-phosphate + NAD; enzyme: Glycerol-3-phosphate dehydrogenase [NAD(+)], cytoplasmic (GPD1)
2. Decanoyl-CoA + Glycerol 3-phosphate => Coenzyme A + LysoPA(10:0/0:0); enzyme: Glycerol-3-phosphate acyltransferase (GPAM), glycerol-3-phosphate acyltransferase
3. LysoPA(10:0/0:0) + Decanoyl-CoA => Coenzyme A + PA(10:0/10:0); enzyme: 1-Acyl-sn-glycerol-3-phosphate acyltransferase epsilon

References
PMID 16678169, PMID 21173190, PMID 22409430, PMID 16460752, PMID 24549054, PMID 7772607, PMID 14702039, PMID 17974005